Pentose phosphate pathway in an organism or community that the file does not name
Subsystem of 2015_03_05_model (marichards/methanococcus), a genome-scale metabolic model of an organism or community that the file does not name. It holds 5 reactions and 6 genes.
The model file names no subsystems; reactions are grouped by the subsystem or pathway that their identifiers have in BiGG, VMH, KEGG or MetaCyc, so a group may be only a fragment of its pathway.

reaction | equation | compartment | EC | gene rule | PMID
Sedoheptulose-7-phosphate:D-glyceraldehyde-3-phosphate | Sedoheptulose7-phosphate + Glyceraldehyde3-phosphate <-> D-Xylulose5-phosphate + ribose-5-phosphate | cytosol | 2.2.1.1 | mmp1113 or mmp1115 | -
D-Ribulose-5-phosphate 3-epimerase | D-Ribulose5-phosphate <-> D-Xylulose5-phosphate | cytosol | 5.1.3.1 | mmp1114 | -
ATP:D-ribose-5-phosphate pyrophosphotransferase | ATP + ribose-5-phosphate <-> AMP + PRPP | cytosol | 2.7.6.1 | mmp0410 | -
D-Ribose-5-phosphate ketol-isomerase | ribose-5-phosphate <-> D-Ribulose5-phosphate | cytosol | 5.3.1.6 | mmp1189 | -
Sedoheptulose-7-phosphate:D-glyceraldehyde-3-phosphate | Sedoheptulose7-phosphate + Glyceraldehyde3-phosphate <-> D-fructose-6-phosphate + D-Erythrose4-phosphate | cytosol | 2.2.1.2 | mmp1308 | -